A KEGG organism pathway
Organism: Amycolatopsis sp. EV170708-02-1 (Prokaryotes > Bacteria > Actinomycetota > Amycolatopsis)
Derived from the reference map by orthology, which does not show that the pathway is active here.

Interactions and regulation (reference wiring, genes placed by orthology):
  Key: -> activation, -| inhibition, => induced expression, =| repressed expression, --- binding, -+- dissociation, ..> indirect effect, -/- lost interaction, ... state change.
  D-Ribose -> MJQ72_17815 [rbsB]/MJQ72_29555 [rbsB]

Genes:
  MJQ72_17815: ABC transporter substrate-binding protein [K10439]
  MJQ72_29555: sugar ABC transporter substrate-binding protein [K10439]
  MJQ72_44190: chemotaxis protein CheB [K03412; EC 3.1.1.61, 3.5.1.44]
  MJQ72_44195: PAS domain S-box protein [K00575; EC 2.1.1.80]

The pathway described above: Bacterial chemotaxis - Amycolatopsis sp. EV170708-02-1
KEGG pathway amye02030
Class: Cellular Processes > Cell motility
